results_no_weight_file (opencobra/cobratoolbox): Biosynthesis of ansamycins
Organism: Escherichia coli str. K-12 substr. MG1655
66 reactions.
The model file names no subsystems; reactions are grouped by the subsystem or pathway that their identifiers have in BiGG, VMH, KEGG or MetaCyc, so a group may be only a fragment of its pathway.

1. rxn04447 (R06594)
   Nicotinamide adenine dinucleotide + udpg <=> H+ + Nicotinamide adenine dinucleotide - reduced + UDP-3-ketoglucose  (cytosol)

2. rxn04439 (R06586)
   UDP-3-ketoglucose <=> UDP-kanosamine  (cytosol)

3. rxn04440 (R06587)
   UDP-kanosamine <=> Kanosamine  (cytosol)

4. rxn04441 (R06588)
   Kanosamine <=> Kanosamine 6-phosphate  (cytosol)

5. rxn04442 (R06589)
   Kanosamine 6-phosphate <=> Aminofructose 6-phosphate  (cytosol)

6. sedoheptulose-7-phosphate:D-glyceraldehyde-3-phosphate (R06590)
   r5p + Aminofructose 6-phosphate <=> s7p + Iminoerythrose 4-phosphate  (cytosol)

7. rxn04444 (R06591)
   H2O + pep + Iminoerythrose 4-phosphate <=> Phosphate + AminoDAHP  (cytosol)

8. rxn04445 (R06592)
   AminoDAHP <=> Phosphate + AminoDHQ  (cytosol)

9. rxn04446 (R06593)
   AminoDHQ <=> H2O + AminoDHS  (cytosol)

10. rxn04448 (R06595)
   AminoDHS <=> H2O + AHBA  (cytosol)

11. rxn04449 (R06597)
   Proansamycin X <=> Protorifamycin I  (cytosol)

12. rxn04451 (R06599)
   Proansamycin X <=> 34a-Deoxy-rifamycin W  (cytosol)

13. rxn04798 (R06991)
   34a-Deoxy-rifamycin W <=> Rifamycin W  (cytosol)

14. rxn07178 (R06992)
   Rifamycin W <=> Rifamycin W-hemiacetal  (cytosol)

15. rxn04801 (R06994)
   Rifamycin W-hemiacetal <=> Demethyl-desacetyl-rifamycin S  (cytosol)

16. rxn04802 (R06995)
   Rifamycin Z <=> Demethyl-desacetyl-rifamycin S  (cytosol)

17. rxn04803 (R06996)
   Demethyl-desacetyl-rifamycin S <=> Demethyl-desacetyl-rifamycin SV  (cytosol)

18. rxn04804 (R06997)
   Demethyl-desacetyl-rifamycin SV <=> 27-O-Demethyl-rifamycin SV  (cytosol)

19. S-adenosyl-L-methionine(AdoMet):27-O-demethylrifamycin SV (R06998)
   27-O-Demethyl-rifamycin SV <=> Rifamycin  (cytosol)

20. rxn04452 (R06600)
   Rifamycin <=> Rifamycin B  (cytosol)

21. rxn04806 (R06999)
   Rifamycin <=> Rifamycin S  (cytosol)

22. rxn04800 (R06993)
   Rifamycin W <=> Rifamycin Z  (cytosol)

23. rxn04447 (R06594_e)
   udpg + Nicotinamide adenine dinucleotide <=> H+ + Nicotinamide adenine dinucleotide - reduced + UDP-3-ketoglucose  (extracellular space)

24. rxn04439 (R06586_e)
   UDP-3-ketoglucose <=> UDP-kanosamine  (extracellular space)

25. rxn04440 (R06587_e)
   UDP-kanosamine <=> Kanosamine  (extracellular space)

26. rxn04441 (R06588_e)
   Kanosamine <=> Kanosamine 6-phosphate  (extracellular space)

27. rxn04442 (R06589_e)
   Kanosamine 6-phosphate <=> Aminofructose 6-phosphate  (extracellular space)

28. sedoheptulose-7-phosphate:D-glyceraldehyde-3-phosphate (R06590_e)
   r5p + Aminofructose 6-phosphate <=> s7p + Iminoerythrose 4-phosphate  (extracellular space)

29. rxn04444 (R06591_e)
   H2O + pep + Iminoerythrose 4-phosphate <=> Phosphate + AminoDAHP  (extracellular space)

30. rxn04445 (R06592_e)
   AminoDAHP <=> Phosphate + AminoDHQ  (extracellular space)

31. rxn04446 (R06593_e)
   AminoDHQ <=> H2O + AminoDHS  (extracellular space)

32. rxn04448 (R06595_e)
   AminoDHS <=> H2O + AHBA  (extracellular space)

33. rxn04449 (R06597_e)
   Proansamycin X <=> Protorifamycin I  (extracellular space)

34. rxn04451 (R06599_e)
   Proansamycin X <=> 34a-Deoxy-rifamycin W  (extracellular space)

35. rxn04798 (R06991_e)
   34a-Deoxy-rifamycin W <=> Rifamycin W  (extracellular space)

36. rxn07178 (R06992_e)
   Rifamycin W <=> Rifamycin W-hemiacetal  (extracellular space)

37. rxn04801 (R06994_e)
   Rifamycin W-hemiacetal <=> Demethyl-desacetyl-rifamycin S  (extracellular space)

38. rxn04802 (R06995_e)
   Rifamycin Z <=> Demethyl-desacetyl-rifamycin S  (extracellular space)

39. rxn04803 (R06996_e)
   Demethyl-desacetyl-rifamycin S <=> Demethyl-desacetyl-rifamycin SV  (extracellular space)

40. rxn04804 (R06997_e)
   Demethyl-desacetyl-rifamycin SV <=> 27-O-Demethyl-rifamycin SV  (extracellular space)

41. S-adenosyl-L-methionine(AdoMet):27-O-demethylrifamycin SV (R06998_e)
   27-O-Demethyl-rifamycin SV <=> Rifamycin  (extracellular space)

42. rxn04452 (R06600_e)
   Rifamycin <=> Rifamycin B  (extracellular space)

43. rxn04806 (R06999_e)
   Rifamycin <=> Rifamycin S  (extracellular space)

44. rxn04800 (R06993_e)
   Rifamycin W <=> Rifamycin Z  (extracellular space)

45. rxn04447 (R06594_p)
   udpg + Nicotinamide adenine dinucleotide <=> H+ + Nicotinamide adenine dinucleotide - reduced + UDP-3-ketoglucose  (periplasm)

46. rxn04439 (R06586_p)
   UDP-3-ketoglucose <=> UDP-kanosamine  (periplasm)

47. rxn04440 (R06587_p)
   UDP-kanosamine <=> Kanosamine  (periplasm)

48. rxn04441 (R06588_p)
   Kanosamine <=> Kanosamine 6-phosphate  (periplasm)

49. rxn04442 (R06589_p)
   Kanosamine 6-phosphate <=> Aminofructose 6-phosphate  (periplasm)

50. sedoheptulose-7-phosphate:D-glyceraldehyde-3-phosphate (R06590_p)
   r5p + Aminofructose 6-phosphate <=> s7p + Iminoerythrose 4-phosphate  (periplasm)

51. rxn04444 (R06591_p)
   H2O + pep + Iminoerythrose 4-phosphate <=> Phosphate + AminoDAHP  (periplasm)

52. rxn04445 (R06592_p)
   AminoDAHP <=> Phosphate + AminoDHQ  (periplasm)

53. rxn04446 (R06593_p)
   AminoDHQ <=> H2O + AminoDHS  (periplasm)

54. rxn04448 (R06595_p)
   AminoDHS <=> H2O + AHBA  (periplasm)

55. rxn04449 (R06597_p)
   Proansamycin X <=> Protorifamycin I  (periplasm)

56. rxn04451 (R06599_p)
   Proansamycin X <=> 34a-Deoxy-rifamycin W  (periplasm)

57. rxn04798 (R06991_p)
   34a-Deoxy-rifamycin W <=> Rifamycin W  (periplasm)

58. rxn07178 (R06992_p)
   Rifamycin W <=> Rifamycin W-hemiacetal  (periplasm)

59. rxn04801 (R06994_p)
   Rifamycin W-hemiacetal <=> Demethyl-desacetyl-rifamycin S  (periplasm)

60. rxn04802 (R06995_p)
   Rifamycin Z <=> Demethyl-desacetyl-rifamycin S  (periplasm)

61. rxn04803 (R06996_p)
   Demethyl-desacetyl-rifamycin S <=> Demethyl-desacetyl-rifamycin SV  (periplasm)

62. rxn04804 (R06997_p)
   Demethyl-desacetyl-rifamycin SV <=> 27-O-Demethyl-rifamycin SV  (periplasm)

63. S-adenosyl-L-methionine(AdoMet):27-O-demethylrifamycin SV (R06998_p)
   27-O-Demethyl-rifamycin SV <=> Rifamycin  (periplasm)

64. rxn04452 (R06600_p)
   Rifamycin <=> Rifamycin B  (periplasm)

65. rxn04806 (R06999_p)
   Rifamycin <=> Rifamycin S  (periplasm)

66. rxn04800 (R06993_p)
   Rifamycin W <=> Rifamycin Z  (periplasm)